One subsystem of Gut microbiome atlas model msp_0017, a genome-scale metabolic model of Roseburia intestinalis (metagenomic species pangenome msp_0017): 13 reactions.
The model file names no subsystems; reactions are grouped by the subsystem or pathway that their identifiers have in BiGG, VMH, KEGG or MetaCyc, so a group may be only a fragment of its pathway.

1. 2-Acetolactate pyruvate-lyase (carboxylating), EC 2.2.1.6, 4.1.3.18
   2 Pyruvate + H+ → CO2 + ALCTT  (cytosol)

2. 2,3-Dihydroxy-3-methylbutanoate:NADP+ oxidoreductase (isomerizing), EC 1.1.1.86
   NADPH + H+ + ALCTT → NADP + 2,3-Dihydroxy-isovalerate  (cytosol)

3. 2,3-Dihydroxy-3-methylbutanoate hydro-lyase, EC 4.2.1.9
   2,3-Dihydroxy-isovalerate → H2O + 3-Methyl-2-oxobutanoate  (cytosol)

4. 5,10-Methylenetetrahydrofolate:3-methyl-2-oxobutanoate, EC 2.1.2.11
   H2O + 3-Methyl-2-oxobutanoate + 5-10-Methylenetetrahydrofolate ⇌ Tetrahydrofolate + 2-Dehydropantoate  (cytosol)

5. (R)-Pantoate:NADP+ 2-oxidoreductase, EC 1.1.1.169
   NADPH + H+ + 2-Dehydropantoate → NADP + Pantoate  (cytosol)

6. ATP:pantothenate 4'-phosphotransferase, EC 2.7.1.33, 2.7.1.34
   ATP + Pantetheine → ADP + Phosphopantetheine  (cytosol)

7. ATP:pantetheine-4'-phosphate adenylyltransferase, EC 2.7.7.3
   ATP + Phosphopantetheine ⇌ PPi + Dephospho-CoA  (cytosol)

8. ATP:dephospho-CoA 3'-phosphotransferase, EC 2.7.1.24
   ATP + Dephospho-CoA → ADP + CoA  (cytosol)

9. ATP:pantothenate 4'-phosphotransferase, EC 2.7.1.33
   ATP + N-Pantothenoylcysteine ⇌ ADP + (R)-4'-Phosphopantothenoyl-L-cysteine  (cytosol)

10. N-[(R)-4'-Phosphopantothenoyl]-L-cysteine carboxy-lyase, EC 4.1.1.36
   H+ + (R)-4'-Phosphopantothenoyl-L-cysteine → CO2 + Phosphopantetheine  (cytosol)

11. CoA:apo-[acyl-carrier-protein] pantetheinephosphotransferase, EC 2.7.8.7
   CoA + apo-ACP → Adenosine 3-5-bisphosphate + ACP  (cytosol)

12. ATP:pantothenate 4'-phosphotransferase, EC 2.7.1.33
   ATP + PAN → ADP + 4-phosphopantothenate  (cytosol)

13. phosphopantothenate-cysteine ligase, EC 6.3.2.5
   CTP + L-Cysteine + 4-phosphopantothenate → PPi + CMP + (R)-4'-Phosphopantothenoyl-L-cysteine  (cytosol)

Subsystem: Pantothenate and CoA biosynthesis